One subsystem of Pseudomonas_E_iridis_S35_bc30_testmultiplegenomes (TheMEMOLab/SalmonMicrobialGenomeAtlas_SMGA), a genome-scale metabolic model of an organism or community that the file does not name: 5 reactions and 9 genes.
The model file names no subsystems; reactions are grouped by the subsystem or pathway that their identifiers have in BiGG, VMH, KEGG or MetaCyc, so a group may be only a fragment of its pathway.

1. adenylyl molybdopterin molybdate molybdate transferase AMP forming, EC 2.10.1.1
   H+ + Molybdate + 5'-O-{[({[(5aR,8R,9aR)-2-amino-4-oxo-6-sulfanyl-7-sulfido-3,5,5a,8,9a,10-hexahydro-4H-pyrano[3,2-g]pteridin-8-yl]methoxy}phosphinato)oxy]phosphinato}adenosine => H2O + AMP + Mo-molybdopterin  (cytosol)
   Genes: Pseudomonas_E_iridis_S35_bc30__testmultiplegenomes.RAST.CDS.1581

2. adenylyltransferase and sulfurtransferase MOCS3, EC 2.7.7.80
   Diphosphate + Carboxyadenylated-MPT-synthases => ATP + cpd27484  (cytosol)
   Genes: Pseudomonas_E_iridis_S35_bc30__testmultiplegenomes.RAST.CDS.738

3. thiocarboxylated molybdopterin synthase cyclic pyranopterin monophosphate sulfurtransferase, EC 2.8.1.12
   2 cpd27484 + M02488 => H2O + 8-amino-2,12,12-trihydroxy-4,4a,5a,6,9,10,11,11a,12,12a-decahydro-[1,3,2]dioxaphosphinino[4',5':5,6]pyrano[3,2-g]pteridine 2-oxide + 2 Thiocarboxylated-MPT-synthases  (cytosol)
   Genes: Pseudomonas_E_iridis_S35_bc30__testmultiplegenomes.RAST.CDS.4531

4. R_rxn45996, EC 4.6.1.17
   H2O + (8S)-3',8-cyclo-7,8-dihydroguanosine 5'-triphosphate <=> Diphosphate + 8-amino-2,12,12-trihydroxy-4,4a,5a,6,9,10,11,11a,12,12a-decahydro-[1,3,2]dioxaphosphinino[4',5':5,6]pyrano[3,2-g]pteridine 2-oxide  (cytosol)
   Genes: Pseudomonas_E_iridis_S35_bc30__testmultiplegenomes.RAST.CDS.4533

5. R_rxn45425, EC 4.1.99.22
   S-Adenosyl-L-methionine + GTP + A(H2) <=> H+ + L-Methionine + 5'-Deoxyadenosine + an oxidized electron carrier + (8S)-3',8-cyclo-7,8-dihydroguanosine 5'-triphosphate  (cytosol)
   Genes: Pseudomonas_E_iridis_S35_bc30__testmultiplegenomes.RAST.CDS.3483 or Pseudomonas_E_iridis_S35_bc30__testmultiplegenomes.RAST.CDS.3118 or Pseudomonas_E_iridis_S35_bc30__testmultiplegenomes.RAST.CDS.3119 or Pseudomonas_E_iridis_S35_bc30__testmultiplegenomes.RAST.CDS.3482 or Pseudomonas_E_iridis_S35_bc30__testmultiplegenomes.RAST.CDS.1394

Subsystem: molybdenum cofactor biosynthesis